Pathway: Glyoxylate and dicarboxylate metabolism - Blattabacterium sp. (Blaberus giganteus)
KEGG pathway bbg00630
Organism: Blattabacterium sp. (Blaberus giganteus) (Prokaryotes > Bacteria > Bacteroidota > Blattabacterium)
The steps and any description are KEGG's general ones. This genome's genes are matched to them by orthology.
Class: Metabolism > Carbohydrate metabolism

[Glyoxylate cycle (module M00012, partly present)]
Step 1: Acetyl-CoA + Oxaloacetate <=> Citrate. Citrate + CoA <=> Acetyl-CoA + H2O + Oxaloacetate (R00351, EC 2.3.3.1). Catalysed by citrate synthase: gltA (BGIGA_099).
Step 2: Citrate <=> cis-Aconitate. Citrate <=> cis-Aconitate + H2O (R01325, EC 4.2.1.3). Catalysed by aconitate hydratase A / 2-methylisocitrate dehydratase: acnA (BGIGA_608).
Step 3: cis-Aconitate <=> Isocitrate. Isocitrate <=> cis-Aconitate + H2O (R01900, EC 4.2.1.3). Catalysed by aconitate hydratase A / 2-methylisocitrate dehydratase: acnA.
Step 4: Isocitrate => Glyoxylate. Reaction R00479. No gene is listed for this step.
Step 5: Acetyl-CoA + Glyoxylate => (S)-Malate. Reaction R00472 or R00473 then R10612. No gene is listed for this step.
Step 6: (S)-Malate <=> Oxaloacetate. (S)-Malate + NAD+ <=> Oxaloacetate + NADH + H+ (R00342, EC 1.1.1.37). Catalysed by malate dehydrogenase: mdh (BGIGA_024).

[Further reactions]
- Glycine => Ammonia. Glycine + Tetrahydrofolate + NAD+ <=> 5,10-Methylenetetrahydrofolate + Ammonia + CO2 + NADH + H+ (R01221, EC 1.4.1.27). Catalysed by glycine cleavage system P protein (glycine dehydrogenase): gcvP (BGIGA_025); dihydrolipoyl dehydrogenase: lpdA (BGIGA_412), lpdA (BGIGA_479); glycine cleavage system T protein (aminomethyltransferase): gcvT (BGIGA_438); glycine cleavage system H protein: gcvH (BGIGA_219).

[Modules complete in this genome]
- Glycine cleavage system (M00621)
